Fructose and mannose metabolism in Prevotella veroralis
Subsystem of 28137.14 (emmamglass/PATHGENN), a genome-scale metabolic model of Prevotella veroralis. It holds 10 reactions and 16 genes.
The model file names no subsystems; reactions are grouped by the subsystem or pathway that their identifiers have in BiGG, VMH, KEGG or MetaCyc, so a group may be only a fragment of its pathway.
Gene identifiers with a prefix, such as pje:CRM71_00530, appear to be sequence matches in KEGG and can belong to other species.

1. beta-D-Fructan fructohydrolase (rxn15088_c), EC 3.2.1.80
   Levan + H2O ⇌ D-Fructose  (cytosol)
   Genes: pje:CRM71_00530

2. ATP:D-fructose 6-phosphotransferase (rxn32658_c), EC 2.7.1.1, 2.7.1.4
   D-Fructose + ATP ⇌ ADP + H+ + 6-O-phosphonato-beta-D-fructofuranose  (cytosol)
   Genes: pdn:HMPREF9137_0674 or pfus:ADJ77_05985

3. D-mannose-6-phosphate aldose-ketose-isomerase (rxn32684_c), EC 5.3.1.8
   D-mannose-6-phosphate ⇌ 6-O-phosphonato-beta-D-fructofuranose  (cytosol)
   Genes: nab:B1sIIB91_02610 or pmz:HMPREF0659_A5426

4. Diphosphate:Beta-D-Fructose-6-Phosphate 1-Phosphotransferase (rxn15298_c), EC 2.7.1.90
   PPi + 6-O-phosphonato-beta-D-fructofuranose ⇌ Phosphate + H+ + 1,6-di-O-phosphonato-beta-D-fructofuranose  (cytosol)
   Genes: pmz:HMPREF0659_A6875

5. D-Allose-6-Phosphate Aldose-Ketose-Isomerase (rxn08113_c), EC 5.3.1.-
   D-Allose 6-phosphate ⇌ Allulose 6-phosphate  (cytosol)
   Genes: pmz:HMPREF0659_A6471

6. Mannose-1-Phosphate Guanylyltransferase (rxn33633_c), EC 2.7.7.13
   D-Mannose1-phosphate + GTP → GDP-mannose + PPi  (cytosol)
   Genes: pfus:ADJ77_08320 or ppn:Palpr_3049 or pfus:ADJ77_07105 or ful:C4N20_04100

7. GDP-D-mannose 4,6-dehydratase (rxn38114_c), EC 4.2.1.47
   GDP-mannose → GDP-4-dehydro-D-rhamnose + H2O  (cytosol)
   Genes: pdn:HMPREF9137_1290 or hty:BN2458_PEG0800

8. GDP-L-fucose synthase (rxn32399_c), EC 1.1.1.271
   NADPH + H+ + GDP-4-dehydro-D-rhamnose ⇌ GDP-L-fucose + NADP  (cytosol)
   Genes: pmz:HMPREF0659_A6868

9. D-Fructose 1-phosphate D-glyceraldehyde-3-phosphate-lyase (rxn38459_c), EC 4.1.2.13
   D-fructose-1-phosphate ⇌ D-Glyceraldehyde + Glycerone-phosphate  (cytosol)
   Genes: pje:CRM71_02050

10. D-Mannose 6-phosphate 1,6-phosphomutase (rxn32754_c), EC 5.4.2.8
   D-Mannose1-phosphate ⇌ D-mannose-6-phosphate  (cytosol)
   Genes: pdn:HMPREF9137_1513

Genes: pdn:HMPREF9137_0674, pfus:ADJ77_05985, pje:CRM71_00530, pmz:HMPREF0659_A6471, pfus:ADJ77_08320, ppn:Palpr_3049, pfus:ADJ77_07105, ful:C4N20_04100, pje:CRM71_02050, nab:B1sIIB91_02610, pmz:HMPREF0659_A5426, pdn:HMPREF9137_1513, pdn:HMPREF9137_1290, hty:BN2458_PEG0800, pmz:HMPREF0659_A6868, pmz:HMPREF0659_A6875